Phenylalanine metabolism in Geodermatophilus chilensis
Subsystem of 2035835.0 (lanl/friendlyNets), a genome-scale metabolic model of Geodermatophilus chilensis. It holds 14 reactions and 31 genes.
The model file names no subsystems; reactions are grouped by the subsystem or pathway that their identifiers have in BiGG, VMH, KEGG or MetaCyc, so a group may be only a fragment of its pathway.

1. 2-phenylacetamide amidohydrolase, EC 3.5.1.4
   2-Phenylacetamide + H2O + H+ ⇌ PACT + NH3  (cytosol)
   Genes: WP_100499025.1 or WP_100497805.1

2. Phenylacetate:CoA ligase, EC 6.2.1.30
   ATP + CoA + PACT → Phenylacetyl-CoA + PPi + AMP + 2 H+  (cytosol)
   Genes: WP_100499976.1

3. phenylacetyl-CoA:oxygen oxidoreductase (1,2-epoxidizing), EC 1.14.13.149
   NADPH + O2 + H+ + Phenylacetyl-CoA → 2-(1,2-Epoxy-1,2-dihydrophenyl)acetyl-CoA + H2O + NADP  (cytosol)
   Genes: WP_232807028.1 or WP_100499977.1 or WP_100500921.1 or WP_100500923.1 or WP_100500922.1

4. acetaldehyde:NAD+ oxidoreductase (CoA-acetylating), EC 1.2.1.10
   NAD + CoA + Acetaldehyde ⇌ NADH + Acetyl-CoA + H+  (cytosol)
   Genes: WP_232806731.1 or WP_100502179.1 or WP_198588250.1 or WP_100498460.1 or WP_100497998.1 or WP_198588218.1 or WP_100499286.1 or WP_269799587.1

5. trans-Cinnamate,NADH:oxygen oxidoreductase (2,3-hydroxylating), EC 1.14.12.19
   (E)-Cinnamate + NADH + O2 + H+ → cis-3-(3-Carboxyethenyl)-3,5-cyclohexadiene-1,2-diol + NAD  (cytosol)
   Genes: WP_100497861.1

6. 3-phenylpropanoate,NADH:oxygen oxidoreductase (2,3-hydroxylating), EC 1.14.12.19
   Phenylpropanoate + NADH + O2 + H+ → cis-3-(3-carboxyethyl)-3,5-cyclohexadiene-1,2-diol + NAD  (cytosol)
   Genes: WP_100497861.1

7. 2-Hydroxy-6-oxonona-2,4-diene-1,9-dioate succinylhydrolase, EC 3.7.1.-, 3.7.1.14
   2-Hydroxy-6-oxonona-2,4-diene-1,9-dioate + H2O → Oxopent-4-enoate + Succinate + H+  (cytosol)
   Genes: WP_198588545.1

8. 2-oxopent-4-enoate hydratase, EC 4.2.1.80
   H2O + Oxopent-4-enoate → 4-Hydroxy-2-oxovalerate  (cytosol)
   Genes: WP_100497467.1

9. 4-hydroxy-2-oxopentanoate pyruvate-lyase (acetaldehyde-forming), EC 4.1.3.39
   Pyruvate + Acetaldehyde ⇌ 4-Hydroxy-2-oxovalerate  (cytosol)
   Genes: WP_100497430.1

10. L-phenylalanine carboxy-lyase (phenylethylamine-forming), EC 4.1.1.28, 4.1.1.53
   L-Phenylalanine + H+ → Phenethylamine + CO2  (cytosol)
   Genes: WP_232806840.1

11. 2-hydroxy-6-ketononotrienedioate hydrolase, EC 3.7.1.-, 3.7.1.14
   2-Hydroxy-6-ketononatrienedioate + H2O → H+ + Fumarate + Oxopent-4-enoate  (cytosol)
   Genes: WP_198588545.1

12. (S)-3-hydroxyacyl-CoA:NAD+ oxidoreductase, EC 1.1.1.157, 1.1.1.35
   (3S)-3-Hydroxyadipyl-CoA + NAD + 4 H+ ⇌ NADH + 3-Oxoadipyl-CoA  (cytosol)
   Genes: WP_100501027.1 or WP_100500179.1 or WP_100501732.1 or WP_100501028.1 or WP_100500154.1

13. L-Phenylalanine:2-oxoglutarate aminotransferase, EC 2.6.1.1, 2.6.1.5, 2.6.1.57
   2-Oxoglutarate + L-Phenylalanine ⇌ L-Glutamate + Phenylpyruvate  (cytosol)
   Genes: WP_100500051.1 or (WP_100499495.1 and WP_100500083.1)

14. Phenylpyruvate:oxygen oxidoreductase (hydroxylating,decarboxylating), EC 1.13.11.27
   Phenylpyruvate + O2 → 2-Hydroxyphenylacetate + CO2  (cytosol)
   Genes: WP_100500597.1 or WP_100499973.1